Selenoamino acid metabolism in an organism or community that the file does not name
Subsystem of SRR9220240.asm1 (Gibbons-Lab/2021_microbiome_course_data), a genome-scale metabolic model of an organism or community that the file does not name. It holds 4 reactions and 6 genes.
The model file names no subsystems; reactions are grouped by the subsystem or pathway that their identifiers have in BiGG, VMH, KEGG or MetaCyc, so a group may be only a fragment of its pathway.

1. Selenate adenylyltransferase, EC 2.7.7.4
   ATP + H+ + Selenate => Adenylylselenate + Diphosphate  (cytosol)
   Genes: k141_1250_94 or (k141_1250_95 and k141_1250_96)

2. Adenylyl-selenate kinase, EC 2.7.1.25
   Adenylylselenate + ATP => 3'-Phosphoadenylylselenate + ADP + H+  (cytosol)
   Genes: k141_1250_94 or (k141_1250_95 and k141_1250_96)

3. O3-Acetyl-L-serine acetate-lyase (adding hydrogen sulfide), cytosol, EC 2.5.1.47
   O-Acetyl-L-serine + Selenide => Acetate + Selenocysteine  (cytosol)
   Genes: k141_2010_14 or k141_2010_8

4. Selenocysteine lyase (nadph)
   NADPH + Selenocysteine => L-Alanine + NADP+ + Selenide  (cytosol)
   Genes: k141_505_289

Genes: k141_2010_14, k141_2010_8, k141_1250_94, k141_1250_95, k141_1250_96, k141_505_289